Arginine biosynthesis - Leisingera sp. NJS201
KEGG pathway lev00220
Organism: Leisingera sp. NJS201 (Prokaryotes > Bacteria > Alphaproteobacteria > Leisingera)
Projected from a reference pathway through KEGG orthologs, so not all of it need apply to this organism.
Class: Metabolism > Amino acid metabolism

## Ornithine biosynthesis, glutamate => ornithine (module M00028, complete in this genome)
Step 1: L-Glutamate => N-Acetyl-L-glutamate. Acetyl-CoA + L-Glutamate <=> CoA + N-Acetyl-L-glutamate (R00259, EC 2.3.1.1). Catalysed by glutamate N-acetyltransferase / amino-acid N-acetyltransferase: argJ (ETW23_20460).
Step 2: N-Acetyl-L-glutamate => N-Acetyl-L-glutamate 5-phosphate. ATP + N-Acetyl-L-glutamate <=> ADP + N-Acetyl-L-glutamate 5-phosphate (R02649, EC 2.7.2.8). Catalysed by acetylglutamate kinase: argB (ETW23_00765).
Step 3: N-Acetyl-L-glutamate 5-phosphate => N-Acetyl-L-glutamate 5-semialdehyde. N-Acetyl-L-glutamate 5-semialdehyde + Orthophosphate + NADP+ <=> N-Acetyl-L-glutamate 5-phosphate + NADPH + H+ (R03443, EC 1.2.1.38). Catalysed by N-acetyl-gamma-glutamyl-phosphate reductase: ETW23_10035.
Step 4: N-Acetyl-L-glutamate 5-semialdehyde => N-Acetylornithine. N-Acetylornithine + 2-Oxoglutarate <=> N-Acetyl-L-glutamate 5-semialdehyde + L-Glutamate (R02283, EC 2.6.1.11). Catalysed by acetylornithine/N-succinyldiaminopimelate aminotransferase: ETW23_13310.
Step 5: N-Acetylornithine => L-Ornithine. N-Acetylornithine + H2O <=> Acetate + L-Ornithine (R00669, EC 3.5.1.16). Catalysed by acetylornithine deacetylase: argE (ETW23_06680). Alternatively: N-Acetylornithine + L-Glutamate <=> L-Ornithine + N-Acetyl-L-glutamate (R02282, EC 2.3.1.35). Catalysed by glutamate N-acetyltransferase / amino-acid N-acetyltransferase: argJ.

## Arginine biosynthesis, ornithine => arginine (module M00844, complete in this genome)
Step 1: Carbamoyl phosphate + L-Ornithine => L-Citrulline. Carbamoyl phosphate + L-Ornithine <=> Orthophosphate + L-Citrulline (R01398, EC 2.1.3.3). Catalysed by ornithine carbamoyltransferase: argF (ETW23_13305).
Step 2: L-Citrulline + L-Aspartate => N-(L-Arginino)succinate. ATP + L-Citrulline + L-Aspartate <=> AMP + Diphosphate + N-(L-Arginino)succinate (R01954, EC 6.3.4.5). Catalysed by argininosuccinate synthase: ETW23_20285.
Step 3: N-(L-Arginino)succinate => L-Arginine + Fumarate. N-(L-Arginino)succinate <=> Fumarate + L-Arginine (R01086, EC 4.3.2.1). Catalysed by argininosuccinate lyase: argH (ETW23_16185).

## Ornithine-ammonia cycle (module M00978, partly present)
Step 1: Ammonia => L-Glutamine. ATP + L-Glutamate + Ammonia <=> ADP + Orthophosphate + L-Glutamine (R00253, EC 6.3.1.2). Catalysed by glutamine synthetase: ETW23_04295, ETW23_11980, ETW23_11990, ETW23_15695, ETW23_15800.
Step 2: L-Glutamine => Carbamoyl phosphate. 2 ATP + L-Glutamine + HCO3- + H2O <=> 2 ADP + Orthophosphate + L-Glutamate + Carbamoyl phosphate (R00575, EC 6.3.5.5). Catalysed by carbamoyl-phosphate synthase large subunit: carB (ETW23_13485); carbamoyl-phosphate synthase small subunit: carA (ETW23_04885).
Step 3: Carbamoyl phosphate => L-Citrulline. Reaction R01398 (argF), as in step 1 of module M00844.
Step 4: L-Citrulline => N-(L-Arginino)succinate. Reaction R01954 (ETW23_20285), as in step 2 of module M00844.
Step 5: N-(L-Arginino)succinate => L-Arginine. Reaction R01086 (argH), as in step 3 of module M00844.
Step 6: L-Arginine => CO2 + Ammonia. Reaction R13308. No gene is listed for this step.

## Further reactions
  N-Acetyl-L-citrulline => L-Citrulline. N-Acetyl-L-citrulline + H2O <=> Acetate + L-Citrulline (R09107, EC 3.5.1.16). Catalysed by acetylornithine deacetylase: argE.
  L-Arginine => L-Ornithine + Urea. L-Arginine + H2O <=> L-Ornithine + Urea (R00551, EC 3.5.3.1). Catalysed by arginase: rocF (ETW23_09650).
  L-Glutamate <=> Ammonia. L-Glutamate + NAD+ + H2O <=> 2-Oxoglutarate + Ammonia + NADH + H+ (R00243, EC 1.4.1.3). Catalysed by glutamate dehydrogenase (NAD(P)+): ETW23_05470.
  L-Glutamate <=> Ammonia. L-Glutamate + NADP+ + H2O <=> 2-Oxoglutarate + Ammonia + NADPH + H+ (R00248, EC 1.4.1.3). Catalysed by glutamate dehydrogenase (NAD(P)+): ETW23_05470.
  L-Glutamine => Ammonia. L-Glutamine + H2O <=> L-Glutamate + Ammonia (R00256, EC 3.5.1.2, 6.3.5.5). Catalysed by carbamoyl-phosphate synthase large subunit: carB; carbamoyl-phosphate synthase small subunit: carA; phosphoribosylformylglycinamidine synthase subunit PurQ / glutaminase: purQ (ETW23_11175).
  2-Oxoglutarate => L-Glutamate. L-Aspartate + 2-Oxoglutarate <=> Oxaloacetate + L-Glutamate (R00355, EC 2.6.1.1). Catalysed by aspartate aminotransferase: ETW23_12200, ETW23_23680; aspartate aminotransferase: ETW23_02145.

## Modules complete in this genome
  Ornithine biosynthesis, glutamate => ornithine (M00028)
  Arginine biosynthesis, ornithine => arginine (M00844)
